24_shewanella_putrefaciens_gca_002157365 (hariszaf/metabolic_toy_model): genome-scale metabolic model of an organism or community that the file does not name
File 24_shewanella_putrefaciens_gca_002157365.sbml in the GitHub repository hariszaf/metabolic_toy_model.
kbase_compartment_data_c0: {'pH': 7, 'potential': 0, 'compartmentIndex': '0'}
kbase_compartment_data_e0: {'pH': 7, 'potential': 0, 'compartmentIndex': '0'}

The model has 1284 reactions, 1177 metabolites and 910 genes. Metabolites by compartment: cytosol 1101, extracellular 76.
The model file names no subsystems; reactions are grouped by the subsystem or pathway that their identifiers have in BiGG, VMH, KEGG or MetaCyc, so a group may be only a fragment of its pathway.

Subsystems (reactions, genes):
- Reactions with no subsystem: 323, 246
- Transport: 93, 124
- Exchange and demand reactions: 81, 0
- Purine metabolism: 73, 54
- Pyrimidine metabolism: 70, 35
- Fatty acid biosynthesis: 35, 23
- Porphyrin and chlorophyll metabolism: 27, 24
- Arginine and proline metabolism: 26, 46
- Glycine, serine and threonine metabolism: 24, 32
- Valine, leucine and isoleucine degradation: 23, 17
- Cysteine and methionine metabolism: 22, 22
- Alanine, aspartate and glutamate metabolism: 19, 24
- Phenylalanine, tyrosine and tryptophan biosynthesis: 19, 18
- Glycolysis / Gluconeogenesis: 18, 29
- Ubiquinone and other terpenoid-quinone biosynthesis: 18, 20
- Lipopolysaccharide biosynthesis: 17, 18
- Folate biosynthesis: 16, 18
- Pentose phosphate pathway: 16, 13
- Histidine metabolism: 15, 14
- Fatty acid elongation: 14, 9
- Pantothenate and CoA biosynthesis: 13, 10
- Nicotinate and nicotinamide metabolism: 13, 14
- Fatty Acid Degradation: 12, 11
- Citrate cycle (TCA cycle): 11, 9
- Valine, leucine and isoleucine biosynthesis: 11, 11
- Lysine biosynthesis: 11, 8
- Pyruvate metabolism: 10, 11
- Amino sugar and nucleotide sugar metabolism: 10, 12
- biotin biosynthesis I: 10, 13
- Vitamin B6 metabolism: 9, 8
- Riboflavin metabolism: 9, 8
- One carbon pool by folate: 9, 11
- Glyoxylate and dicarboxylate metabolism: 9, 22
- Starch and sucrose metabolism: 8, 6
- Pentose and glucuronate interconversions: 8, 7
- Terpenoid backbone biosynthesis: 8, 7
- Propanoate metabolism: 8, 12
- Peptidoglycan biosynthesis: 7, 5
- Thiamine metabolism: 7, 5
- Biotin metabolism: 7, 5
- molybdenum cofactor biosynthesis: 7, 8
- Glutathione metabolism: 6, 15
- Phenylalanine metabolism: 6, 15
- Glycerophospholipid metabolism: 6, 5
- Streptomycin biosynthesis: 5, 11
- superpathway of chorismate metabolism: 5, 4
- Methane metabolism: 5, 4
- beta-Alanine metabolism: 4, 5
- Lysine degradation: 4, 3
- Carbon fixation in photosynthetic organisms: 4, 4
- Nitrogen metabolism: 4, 4
- Galactose metabolism: 4, 7
- Sulfur metabolism: 3, 6
- Benzoate degradation: 3, 6
- D-Glutamine and D-glutamate metabolism: 3, 3
- Synthesis and degradation of ketone bodies: 3, 6
- Glycerolipid metabolism: 3, 8
- glycerol-3-phosphate to cytochrome bo oxidase electron transfer: 2, 1
- Taurine and hypotaurine metabolism: 2, 2
- 2-deoxy-D-glucose 6-phosphate degradation: 2, 2
- Inositol phosphate metabolism: 2, 1
- Tyrosine metabolism: 2, 2
- Geraniol degradation: 2, 2
- adenosylcobalamin biosynthesis II (aerobic): 2, 1
- D-Alanine metabolism: 2, 2
- Butanoate metabolism: 2, 7
- aerobic respiration I (cytochrome c): 2, 8
- long-chain fatty acid activation: 2, 5
- thiazole biosynthesis II (aerobic bacteria): 2, 2
- bis(guanylyl molybdenum cofactor) biosynthesis: 2, 1
- Biosynthesis of siderophore group nonribosomal peptides: 1, 1
- S-adenosyl-L-methionine cycle I: 1, 1
- superpathway of (Kdo)2-lipid A biosynthesis: 1, 1
- (aminomethyl)phosphonate degradation: 1, 1
- sporopollenin precursors biosynthesis: 1, 1
- Cyanoamino acid metabolism: 1, 2
- L-lysine biosynthesis I: 1, 1
- superpathway of phospholipid biosynthesis I (bacteria): 1, 1
- Ascorbate and aldarate metabolism: 1, 1
- superoxide radicals degradation: 1, 2
- Aminoacyl-tRNA biosynthesis: 1, 1
- rubber biosynthesis: 1, 1
- Lipid A-core biosynthesis (E. coli K-12): 1, 1
- Fructose and mannose metabolism: 1, 1
- glycerol degradation V: 1, 1
- formaldehyde oxidation II (glutathione-dependent): 1, 1
- heterolactic fermentation: 1, 1
- ATP biosynthesis: 1, 9
- superpathway of methylglyoxal degradation: 1, 1
- Biosynthesis of unsaturated fatty acids: 1, 1
- ophiobolin F biosynthesis: 1, 1
- phenylmercury acetate degradation: 1, 2
- Selenocompound metabolism: 1, 1
- L-valine degradation I: 1, 1
- Carbon fixation pathways in prokaryotes: 1, 2
- Aminobenzoate degradation: 1, 4
- superpathway of histidine, purine, and pyrimidine biosynthesis: 1, 1
- 9-decynoate biosynthesis: 1, 4
- superpathway of purine nucleotides de novo biosynthesis II: 1, 1
- pentose phosphate pathway (oxidative branch) I: 1, 1
- thiamine diphosphate biosynthesis I (E. coli): 1, 1
- cytidylyl molybdenum cofactor biosynthesis: 1, 1
- prenylated FMNH2 biosynthesis: 1, 1
- biotin biosynthesis II: 1, 1
- thiazole biosynthesis I (facultative anaerobic bacteria): 1, 1
- guanylyl molybdenum cofactor biosynthesis: 1, 1
- pyruvate fermentation to acetate and lactate I: 1, 3
- bis(tungstenpterin) cofactor biosynthesis: 1, 3
- methylerythritol phosphate pathway I: 1, 1
- lipoate biosynthesis and incorporation III (Bacillus): 1, 1
- pyoverdine I biosynthesis: 1, 1
- glycogen degradation I: 1, 1
- Tryptophan metabolism: 1, 0
- L-lysine degradation VII: 1, 0

Biomass reaction GramNegativeBiomass: 0.00280458 CoA + 0.00280458 ACP + 0.00280458 NAD + 0.00280458 NADP + 0.00280458 K+ + 0.00280458 Mg + 0.00280458 fe3 + 0.00280458 Ca2+ + 0.00280458 Cl- + 0.00280458 Co2+ + 0.00280458 Cu2+ + 0.00280458 FAD + 0.00280458 Fe2+ + 0.00280458 Mn2+ + 0.00280458 Sulfate + 0.00280458 Zn2+ + 0.00280458 Pyridoxal phosphate + 0.00280458 Riboflavin + 0.00280458 S-Adenosyl-L-methionine + 0.00280458 10-Formyltetrahydrofolate + 0.00280458 Tetrahydrofolate + 0.00280458 5-Methyltetrahydrofolate + 0.00280458 GSH + 0.00280458 Heme + 0.00280458 Siroheme + 0.00280458 Spermidine + 0.00280458 Putrescine + 0.00280458 TPP + 0.00280458 Ubiquinone-8 + 0.00280458 2-Demethylmenaquinone 8 + 0.00280458 Menaquinone 8 + 0.00280458 Calomide + 0.00280458 BIOT + 0.00280458 UDP-N-acetylglucosamine + 0.00280458 FMN + 0.0311018 Stearoylcardiolipin (B. subtilis) + 0.0311018 Phosphatidylglycerol dioctadecanoyl + 0.0311018 phosphatidylethanolamine dioctadecanoyl + 0.0250024 core oligosaccharide lipid A + 0.0250024 Bactoprenyl diphosphate + 0.0250024 Peptidoglycan polymer (n subunits) + 0.218776 L-Glutamate + 35.5467 H2O + 0.509142 Glycine + 0.427324 L-Alanine + 0.285031 L-Lysine + 0.200544 L-Aspartate + 0.246345 L-Arginine + 0.218776 L-Glutamine + 0.1792 L-Serine + 0.127619 L-Methionine + 0.0471346 L-Tryptophan + 0.154299 L-Phenylalanine + 0.120504 L-Tyrosine + 0.0760378 L-Cysteine + 0.374853 L-Leucine + 0.0791505 L-Histidine + 0.184092 L-Proline + 0.200544 L-Asparagine + 0.351731 L-Valine + 0.210772 L-Threonine + 0.241453 L-Isoleucine + 0.0160158 dATP + 0.0160158 dGTP + 0.0160158 dCTP + 0.0160158 TTP + 40.1101 ATP + 0.135368 GTP + 0.0840795 CTP + 0.0908058 UTP + Protein biosynthesis + DNA replication + RNA transcription => 0.00280458 apo-ACP + 39.9972 Phosphate + 0.00280458 Dimethylbenzimidazole + 0.00280458 Cobinamide + 0.0250024 Peptidoglycan polymer (n-1 subunits) + 0.48446 PPi + 40 ADP + 40 H+ + Biomass